Organism: Burkholderia cepacia GG4
Category: Metabolite Pathway / Metabolic
Propagated by homology from SMP0002040

Summary:
Uracil is a pyrimidine nucleobase found in RNA, and can be used as a source of nitrogen for E. coli. There are at least three pathways through which uracil is degraded. This one begins with uracil, which originates from purine degradation. The putative monooxygenase enzyme rutA catalyzes the breakdown of uracil into peroxyaminoacrylate, using FMNH2 as a cofactor. Peroxyaminoacrylate is then broken down into both carbamic acid and 3-aminoacrylate following the addition of a water molecule by the putative isochorismatase family protein rutB. Carbamic acid can then spontaneously, with the addition of a hydrogen ion, split into an ammonium ion and a molecule of carbon dioxide. 3-aminoacrylate, on the other hand, is catalyzed by the UPF0076 protein rutC to form 2-aminoacrylic acid. This compound enters into a reaction catalyzed by protein rutD, which adds a water molecule and hydrogen ion and forms malonic semialdehyde with ammonium being a byproduct. Finally, the putative NADH dehydrogenase/NAD(P)H nitroreductase rutE complex converts malonic semialdehyde into hydroxypropionic acid, which is then used to form other necessary chemicals. The ammonium ions produced will be the important source of nitrogen for the bacteria.

Pathway: Uracil Degradation III (SMP0471349)